Recon3D (esig626/Metabolic_Networks): Propanoate metabolism
Organism: Homo sapiens
18 reactions and 50 genes.

1. 2-Hydroxybutyrate:NAD+ Oxidoreductase (2HBO), EC 1.1.1.27
   NAD+ + 2-Hydroxybutyrate <=> H+ + NADH + 2-Oxobutanoate  (cytosol)
   Genes: LDHAL6B or LDHC or UEVLD or (LDHB and LDHA) or LDHA or LDHAL6A or LDHB or LDHC
   Evidence: PMID 10108, 21765

2. 3-Hydroxypropionate Dehydrogenase (3HPPD), EC 1.1.1.59
   NAD+ + 3-Hydroxypropionate <=> H+ + NADH + 3-Oxopropanoate  (cytosol)
   Evidence: PMID 4507604

3. Acetate Coenzyme A Ligase (AMP-Forming) (ACCOALm), EC 6.2.1.17
   CoA + ATP + Propionate => Propanoyl Coenzyme A + AMP + Diphosphate  (mitochondrion)
   Genes: ACSS1 or ACSS3
   Evidence: PMID 11150295
   Note: TDV-mitochondrial version JLR- also acts on propanoate AMF- made reaction to create AMP not ADP and changed EC

4. Propanoyl Coenzyme A:FAD 2, 3-Oxidoreductase, Mitochondrial (PPCOAOm), EC 1.3.99.3
   Propanoyl Coenzyme A + FAD => FADH2 + Acryloyl Coenzyme A  (mitochondrion)
   Genes: ACAD10 or ACAD8 or ACADSB or ACADS or ACAD11 or ACADM or ACAD9
   Evidence: PMID 12359132, 12359260, 15560374, 2565344, 3035565, 7698750, 8276399

5. Ec:1.2.7.2 (r1154)
   NAD+ + CoA + 2-Oxobutanoate <=> NADH + CO2 + Propanoyl Coenzyme A  (mitochondrion)
   Genes: BCKDHA and BCKDHB and DLD and DBT
   Evidence: PMID 2649080, 283398, 3718468, 9381974

6. Formation of 2-Methyl-3-Oxo-Valeryl Coa (2M3OVCOAm), EC 2.3.1.9
   2 Propanoyl Coenzyme A <=> CoA + 2-Methyl-3-Oxo-Valeryl Coenzyme A  (mitochondrion)
   Genes: ACAT1
   Note: In propionic acidemia, due to block in propionyl-CoA carboxylase reaction, during non-ketotic periods, when propionyl-CoA accumulation still occurs, two molecules of this substrate may condense via the action of a beta-ketothiolase to form 2-methyl-3-oxovaleryl-CoA, resulting ultimately in the excretion of 2-methyl-3-hydroxy-valeric acid and 2-methyl-3-oxovaleric acids in the urine.

7. Formation of 2-Methyl-3-Oxo-Valerate (2M3OVACm)
   H2O + 2-Methyl-3-Oxo-Valeryl Coenzyme A => H+ + CoA + 2-Methyl-3-Oxo-Valerate  (mitochondrion)
   Note: In propionic acidemia, due to block in propionyl-CoA carboxylase reaction, during non-ketotic periods, when propionyl-CoA accumulation still occurs, two molecules of this substrate may condense via the action of a beta-ketothiolase to form 2-methyl-3-oxovaleryl-CoA, resulting ultimately in the excretion of 2-methyl-3-hydroxy-valeric acid and 2-methyl-3-oxovaleric acids in the urine.

8. Acetyl Coenzyme A Synthase (Propionate) (ACS2), EC 6.2.1.16
   ATP + CoA + Propionate => AMP + Diphosphate + Propanoyl Coenzyme A  (cytosol)
   Genes: ACSS2 or AACS or ACSS2
   Evidence: PMID 10843999, 12623130

9. 2-Methylcitrate Synthase (MCITS), EC 2.3.3.5
   H2O + Oxaloacetate + Propanoyl Coenzyme A => H+ + 2-Methylcitrate + CoA  (cytosol)
   Evidence: PMID 426765, 4507604
   Note: NCD new EC is 2.3.3.5 - NCD

10. Acetoacetate Decarboxylation (Irreversible), Mitochondrial (ADCim), EC 4.1.1.4
   H+ + Acetoacetate => CO2 + Acetone  (mitochondrion)
   Note: TDV (Voet & Voet pg 581) Non-enzymatic decarboxylation; spontaneous reaction added "m" suffix - NCD

11. 3-Hydroxypropanoate:NAD+ Oxidoreductase (r0365), EC 1.1.1.59
   NAD+ + 3-Hydroxypropionate => H+ + NADH + 3-Oxopropanoate  (mitochondrion)
   Evidence: PMID 13672942

12. Methylmalonate-Semialdehyde Dehydrogenase (Malonic Semialdehyde), Mitochondrial (MMSAD3m), EC 1.2.1.27
   NAD+ + CoA + 3-Oxopropanoate => NADH + CO2 + Acetyl Coenzyme A  (mitochondrion)
   Genes: ALDH6A1
   Evidence: PMID 10947204, 1527093, 6418146
   Note: also EC 1.2.1.18 - NCD

13. Acetate Coenzyme A Ligase (ADP-Forming) (ACCOAL), EC 6.2.1.13
   ATP + CoA + Propionate => ADP + Orthophosphate + Propanoyl Coenzyme A  (cytosol)
   Genes: ACSS2 or ACSS2
   Evidence: PMID 10843999
   Note: JLR- also acts on propanoate

14. 2-Methylisocitrate Dehydratase (MICITDr), EC 4.2.1.99
   H2O + (Z)-But-2-Ene-1,2,3-Tricarboxylate <=> (2S,3R)-3-Hydroxybutane-1,2,3-Tricarboxylate  (cytosol)
   Evidence: PMID 7675781, 856801

15. Acetoacetyl Coenzyme A:Acetate Coa-Transferase (AACOAT), EC 6.2.1.16
   ATP + CoA + Acetoacetate => AMP + Diphosphate + Acetoacetyl Coenzyme A  (cytosol)
   Genes: AACS
   Evidence: PMID 12623130
   Note: also EC 2.8.3.8 NCD

16. Formation of 2-Methyl-3-Hydroxy-Valerate (2M3HVACc)
   H+ + NADH + 2-Methyl-3-Oxo-Valerate <=> NAD+ + 2-Methyl-3-Hydroxy-Valerate  (cytosol)
   Note: In propionic acidemia, due to block in propionyl-CoA carboxylase reaction, during non-ketotic periods, when propionyl-CoA accumulation still occurs, two molecules of this substrate may condense via the action of a beta-ketothiolase to form 2-methyl-3-oxovaleryl-CoA, resulting ultimately in the excretion of 2-methyl-3-hydroxy-valeric acid and 2-methyl-3-oxovaleric acids in the urine.

17. 3-Oxopropionyl Coenzyme A:NAD+ Oxidoreductase (HMR_9803), EC 1.14.14.1
   2 H+ + NADPH + Malonyl Coenzyme A <=> H2O + NADP+ + 3-Oxopropionyl Coenzyme A  (mitochondrion)

18. HMR 9804 (HMR_9804), EC 1.1.1.-
   NADP+ + 3-Hydroxypropanoyl Coenzyme A <=> H+ + NADPH + 3-Oxopropionyl Coenzyme A  (mitochondrion)
   Genes: HSD17B14 or HSD3B7 or DHRS2 or HTATIP2 or HSD17B8 or RDH10 or MDH1B or RDH12 or CBR4 or CTBP1 or RDH13 or BDH2 or HSD11B1L or SDR9C7 or SDR16C5 or HSD11B2 or SDR42E2 or SDR42E1 or WWOX or AKR1C1 or AKR1C8 or ADH5 or AKR1B10 or HSD17B11 or AKR1C4 or HSD17B8 or HSD17B8 or AKR1B15 or HSD17B8 or HSD17B8 or HSD17B8 or RDH14